One subsystem of 1349827.3 (emmamglass/PATHGENN), a genome-scale metabolic model of Campylobacter jejuni subsp. jejuni M129: 8 reactions and 8 genes.
The model file names no subsystems; reactions are grouped by the subsystem or pathway that their identifiers have in BiGG, VMH, KEGG or MetaCyc, so a group may be only a fragment of its pathway.
The model names genes by KEGG entries, such as cjl:PJ17_02910. These are probably homologs, not this organism's own genes.

- 1-Aminocyclopropane-1-carboxylate + H2O <-> 2-Oxobutyrate + NH3 in the cytosol. 1-Aminocyclopropane-1-Carboxylate Deaminase (EC 3.5.99.7, 4.1.99.4-), encoded by cjl:PJ17_02910.
- 2-Hydroxybutyrate + NAD <-> NADH + H+ + 2-Oxobutyrate in the cytosol. 2-Hydroxybutyrate:NAD+ oxidoreductase (EC 1.1.1.27), encoded by cjl:PJ17_05965.
- 2-Methylcitrate <-> cis-2-Methylaconitate + H2O in the cytosol. 2-Hydroxybutane-1,2,3-tricarboxylate hydro-lyase (EC 4.2.1.79), encoded by ccz:CCALI_01700 or clg:Calag_0490.
- H2O + cis-2-Methylaconitate <-> Methylisocitrate in the cytosol. 2-Methylisocitrate Dehydratase (EC 4.2.1.99), encoded by cjl:PJ17_04040.
- Propionate + ATP -> Propionyladenylate + PPi in the cytosol. ATP:propanoate adenyltransferase (EC 6.2.1.1, 6.2.1.17), encoded by cjl:PJ17_08015.
- CoA + Propionyladenylate <-> AMP + H+ + Propionyl-CoA in the cytosol. Propionyladenylate:Coa Propionyltransferase (EC 6.2.1.1, 6.2.1.17), encoded by cjl:PJ17_08015.
- Phosphate + Propionyl-CoA <-> Propionyl phosphate + CoA in the cytosol. PTAALT-RXN (EC 2.3.1.-, 2.3.1.222, 2.3.1.8), encoded by cjn:ICDCCJ07001_625.
- ATP + Propionate <-> ADP + Propionyl phosphate in the cytosol. ATP:propanoate phosphotransferase (EC 2.7.2.1, 2.7.2.15), encoded by cjl:PJ17_03335.

Genes: cjl:PJ17_02910, ccz:CCALI_01700, clg:Calag_0490, cjl:PJ17_08015, cjn:ICDCCJ07001_625, cjl:PJ17_04040, cjl:PJ17_05965, cjl:PJ17_03335

Subsystem: Propanoate metabolism